AGORA2 Escherichia coli KTE211: O-glycan degradation
Organism: Escherichia coli KTE211
5 reactions and 3 genes.

- CMP-N-acetyl-beta-neuraminate(2-) + ganglioside GM1 <=> CMP + GD1b + H+ in the cytosol. GD1b synthase, encoded by A15W_RS17960 or WP_000347219.1.
- N-Acetyl-D-galactosaminyl-1,4-beta-N-acetylneuraminyl-2,3-alpha-D- galactosyl-1,4-beta-D-glucosylceramide + CMP-N-acetyl-beta-neuraminate(2-) <=> CMP + GD2 + H+ in the cytosol. GD2 synthase, encoded by A15W_RS17960 or WP_000347219.1.
- CMP-N-acetyl-beta-neuraminate(2-) + GT1a <=> CMP + GQ1 + H+ in the cytosol. GQ1 synthase, encoded by A15W_RS17960 or WP_000347219.1.
- CMP-N-acetyl-beta-neuraminate(2-) + N-acetylneuraminosyl-D-galactosyl-N-acetyl-D-galactosaminyl-(N-acetylneuraminosyl)-D-galactosyl-D-glucosylceramide dianion <=> CMP + GT1b + H+ in the cytosol. GT1b synthase, encoded by WP_000347219.1 or A15W_RS17960.
- GT1b + H2O => N-acetylneuraminate + GD1b in the cytosol. Sialidase, Cytosol (Neu2), encoded by WP_000871487.1. MetaNetX MNXR85310.

Genes: A15W_RS17960, WP_000347219.1, WP_000871487.1